One subsystem of Pseudomonas putida KT2440 merged with RP_model_1_4 (brsynth/rptools), a genome-scale metabolic model of Pseudomonas putida KT2440: 4 reactions and 8 genes.

- H(+) + NADH + oxaloacetate ⇌ NAD(+) + (S)-malate in the cytoplasm. R29CE564 (EC 1.1.1.299, 1.1.1.37), encoded by MDH_PSEPK.
- H2O + fumarate ⇌ (S)-malate in the cytoplasm. RED78552D (EC 4.2.1.2), encoded by FUMC_PSEPK or Q88PA6_PSEPK or Q88PF3_PSEPK.
- CoA + succinate + ATP ⇌ ADP + phosphate + succinyl-CoA in the cytoplasm. RA3DDFF9E (EC 6.2.1.5), encoded by Q88FB3_PSEPK and SUCC_PSEPK.
- citrate ⇌ H2O + cis-aconitate in the cytoplasm. RCB2584A5 (EC 4.2.1.3), encoded by Q88KF1_PSEPK or Q88L24_PSEPK.

Subsystem: metacyc:reductive TCA cycle II